Leaf61 (apachecolab/GEM-Generation-Pipeline), a genome-scale metabolic model of an organism or community that the file does not name: subsystems with one or two reactions

Ubiquinone synthesis
- Trans 4 Hydroxycinnamate + ATP + CoA → AMP + P coumaroyl CoA C30H38N7O18P3S1 + Diphosphate in the cytosol. 4-Coumarate:Coa Ligase (AMP-Forming) (EC 6.2.1.12), encoded by WP_056145692.1.
- 3,4-Dihydroxy-trans-cinnamate + ATP + CoA → AMP + Caffeoyl-CoA + Diphosphate in the cytosol. Feruloyl coenzyme A synthetase  AMP forming (EC 6.2.1.12), encoded by WP_056145692.1.

Aminobenzoate degradation
- 4-Hydroxy-benzyl alcohol + NAD+ ⇌ 4-Hydroxybenzaldehyde + H+ + NADH in the cytosol. 4 hydroxy benzyl alcohol dehydrogenase, no gene assigned.
- 4-Hydroxybenzaldehyde + H_2O + NAD+ ⇌ 4-Hydroxybenzoate + 2 H+ + NADH in the cytosol. 4-hydroxybenzaldehyde dehydrogenase (EC 1.2.1.28, 1.2.1.64), encoded by WP_056145689.1.

Beta-Alanine metabolism
- 4-Aminobutanal + H_2O + NAD+ → 4-Aminobutanoate + 2 H+ + NADH in the cytosol. Aminobutyraldehyde dehydrogenase (EC 1.2.1.-, 1.2.1.19, 1.2.1.3), encoded by WP_056137571.1 or WP_056138049.1 or WP_056142197.1.
- L-Aspartate + H+ → Beta-Alanine + CO_2 in the cytosol. Aspartate 1-decarboxylase (EC 4.1.1.11, 4.1.1.15), encoded by WP_056145827.1.

Selenoamino acid metabolism
- ATP + H+ + Selenate → Adenylylselenate + Diphosphate in the cytosol. Selenate adenylyltransferase (EC 2.7.7.4), encoded by WP_056139168.1 or WP_082488579.1.
- Adenylylselenate + ATP → 3'-Phosphoadenylylselenate + ADP + H+ in the cytosol. Adenylyl-selenate kinase (EC 2.7.1.25), encoded by WP_056139168.1 or WP_082488579.1.

Methane metabolism
- Formaldehyde + H_2O + NAD+ → Formate + 2 H+ + NADH in the cytosol. Aldehyde dehydrogenase  formaldehyde  NAD (EC 1.2.1.46), encoded by WP_056137571.1.
- Hydroxymethylglutathione + NAD+ ⇌ S-Formylglutathione + H+ + NADH in the cytosol. Formaldehyde dehydrogenase (EC 1.1.1.284), encoded by WP_156368750.1 or WP_229205028.1.

beta-Alanine metabolism
- Beta-Alanine + Pyruvate ⇌ L-Alanine + Malonate semialdehyde in the cytosol. B alanine pyruvate aminotransferase (EC 2.6.1.18), encoded by WP_056137563.1.

Oxidative phosphorylation
- 2 Ferrocytochrome c C42H53FeN8O6S2 + 0.5 O_2 → 2 Ferricytochrome c C42H52FeN8O6S2 + H_2O in the cytosol. CYO1b, encoded by WP_056147649.1.
- H_2O + Diphosphate → H+ + 2 Phosphate in the cytosol. Inorganic diphosphatase (EC 3.6.1.1), encoded by WP_019920474.1 or WP_019922024.1 or WP_056138664.1.

Limonene and pinene degradation
- 2,3-dehydroadipyl-CoA + H_2O ⇌ (3S)-3-Hydroxyadipyl-CoA in the cytosol. 2,3-dehydroadipyl-CoA hydratase (EC 4.2.1.17), encoded by WP_056143351.1.

Biosynthesis of siderophore group nonribosomal peptides
- H_2O + Isochorismate → 2,3-Dihydro-2,3-dihydroxybenzoate + Pyruvate in the cytosol. Isochorismatase (EC 3.3.2.1), encoded by WP_056143006.1.
- 2,3-Dihydro-2,3-dihydroxybenzoate + NAD+ ⇌ 2,3-Dihydroxybenzoate + H+ + NADH in the cytosol. 2,3-dihydro-2,3-dihydroxybenzoate dehydrogenase (EC 1.3.1.28), encoded by WP_056142476.1 or WP_056144525.1.

tRNA Charging
- L-Glutamyl-tRNA(Glu) + H+ + NADPH → L-Glutamate 1-semialdehyde + NADP+ + TRNA (Glu) in the cytosol. Glutamyl-tRNA reductase (EC 1.2.1.70), encoded by WP_056142491.1.
- ATP + L-Glutamate + TRNA (Glu) → AMP + L-Glutamyl-tRNA(Glu) + Diphosphate in the cytosol. Glutamyl-tRNA synthetase (EC 6.1.1.17, 6.1.1.24), encoded by WP_056137402.1 or WP_056143947.1.

Tetrahydrobiopterin metabolism
- GTP + H_2O → 2-Amino-4-hydroxy-6-(erythro-1,2,3-trihydroxypropyl)dihydropteridine triphosphate + Formate + H+ in the cytosol. GTP cyclohydrolase I (EC 3.5.4.16), encoded by WP_056144922.1.

Squalene and cholesterol synthesis
- Acetoacetyl-CoA + Acetyl-CoA + H_2O → CoA + H+ + Hydroxymethylglutaryl CoA in the cytosol. Hydroxymethylglutaryl CoA synthase (EC 2.3.3.10), encoded by WP_056148590.1.

Nitrogen metabolism
- 2 H+ [cytosol] + Menaquinol 8 [cytosol] + Nitrate [cytosol] → H_2O [cytosol] + 2 H+ [extracellular space] + Menaquinone 8 [cytosol] + Nitrite [cytosol]. Nitrate reductase (Menaquinol-8), encoded by WP_056138064.1.
- H_2O + 2 H+ + (-)-Ureidoglycolate → CO_2 + Glyoxylate + 2 Ammonium in the cytosol. Ureidoglycolate hydrolase (EC 3.5.1.116, 3.5.3.19), no gene assigned.

Sphingolipid metabolism
- H_2O + 1,2-dihexadecanoyl-sn-glycerol 3-phosphate → 1,2-Diacyl-sn-glycerol (dihexadecanoyl, n-C16:0) + Phosphate in the periplasm. Phosphatidate phosphatase (periplasmic, n-C16:0) (EC 3.1.3.4), no gene assigned.

Taurine and hypotaurine metabolism
- L-Cysteate + H+ → CO_2 + Taurine in the cytosol. Sulfinoalanine decarboxylase (EC 4.1.1.15, 4.1.1.29), no gene assigned.